AGORA2 Enterococcus faecium VAN 476: Alanine and aspartate metabolism
Organism: Enterococcus faecium VAN 476
6 reactions and 8 genes.

1. Alanine Racemase (ALAR), EC 5.1.1.1
   L-alanine <-> D-alanine  (cytosol)
   Genes: 1169278.3.341.peg

2. D-alanine--D-alanine ligase (EC 6.3.2.4) (ALAALA)
   2 D-alanine + ATP -> ADP + D-Alanyl-D-alanine + H+ + phosphate  (cytosol)

3. Argininosuccinate Lyase (ARGSL), EC 4.3.2.1
   N(omega)-(L-Arginino)succinate <-> L-arginine + Fumarate  (cytosol)
   Genes: 1169278.3.1746_25.peg

4. Asparagine Synthase (Glutamine-Hydrolysing) (ASNS1), EC 6.3.5.4
   L-aspartate + ATP + L-glutamine + H2O -> AMP + L-asparagine + L-glutamate + H+ + Diphosphate  (cytosol)
   Genes: 1169278.3.1138_11.peg

5. L-Asparagine Amidohydrolase / Cyanoamino Acid Metabolism / Nitrogen Metabolism Ec:3.5.1.1 Ec:3.5.1.38 (r0127)
   L-asparagine + H2O -> L-aspartate + Ammonium  (cytosol)
   Genes: 1169278.3.2503_15.peg

6. Aspartate Transaminase (ASPTA), EC 2.6.1.1
   2-Oxoglutarate + L-aspartate <-> L-glutamate + Oxaloacetate  (cytosol)
   Genes: 1169278.3.1029.peg or 1169278.3.2005.peg or 1169278.3.674.peg or 1169278.3.883.peg